Faecimonas_sp017886705_corn_gapFilled_adapted (ParkinsonLab/Chicken_microbiome): acetylene degradation
Organism: an organism or community that the file does not name
5 reactions and 6 genes.

1. acetaldehyde:NAD+ oxidoreductase (CoA-acetylating), EC 1.2.1.10
   NAD + CoA + Acetaldehyde <=> H+ + NADH + Acetyl-CoA  (cytosol)
   Genes: k141_180_23442_20890

2. acetyl-CoA:phosphate acetyltransferase, EC 2.3.1.8
   Phosphate + Acetyl-CoA <=> CoA + Acetylphosphate  (cytosol)
   Genes: k141_198_31949_30963

3. ATP:acetate phosphotransferase, EC 2.7.2.1
   ATP + Acetate <=> ADP + Acetylphosphate  (cytosol)
   Genes: k141_210_50788_51963 or k141_210_48455_49642

4. butanal:NAD+ oxidoreductase (CoA-acylating), EC 1.2.1.57
   NAD + CoA + Butanal <=> H+ + NADH + Butyryl-CoA  (cytosol)
   Genes: k141_180_23451_20896

5. Propane-1,3-diol:NAD+ 1-oxidoreductase, EC 1.1.1.202
   H+ + NADH + Propanal <=> NAD + Optal  (cytosol)
   Genes: k141_131_5608_6759 or k141_180_23442_20890